miBC2022_Anaerotardibacter_muris_CLA_AA_M13-draft (thh32/MiMiC2): 3-hydroxypropanoate cycle
Organism: an organism or community that the file does not name
4 reactions and 5 genes.

reaction | equation | compartment | EC | gene rule | PMID
rxn02181_c0: 3-Hydroxypropionyl-CoA hydro-lyase | 3-Hydroxypropanoyl-CoA <=> H2O + Acrylyl-CoA | cytosol | 4.2.1.116 | NODE_6_length_118137_cov_52.787489_75488_74715 | -
rxn05321_c0: Acetyl-CoA carbon-dioxide ligase | Acetyl-CoA + carboxybiotin => Malonyl-CoA + BIOT | cytosol | 2.1.3.15 | NODE_4_length_184267_cov_51.118079_74619_73816 and NODE_4_length_184267_cov_51.118079_75885_75091 and NODE_8_length_82720_cov_50.464068_80701_82191 | -
rxn06672_c0: biotin-carboxyl-carrier-protein:carbon-dioxide ligase (ADP-forming) | ATP + H2CO3 + Holo-[carboxylase] => H+ + ADP + Phosphate + Carboxybiotin-carboxyl-carrier protein | cytosol | 6.3.4.14 | NODE_8_length_82720_cov_50.464068_80701_82041 | -
rxn06673_c0: Acetyl-CoA:carbon-dioxide ligase (ADP-forming) | Acetyl-CoA + Carboxybiotin-carboxyl-carrier protein => Malonyl-CoA + Holo-[carboxylase] | cytosol | 2.1.3.15 | NODE_4_length_184267_cov_51.118079_74619_73816 and NODE_4_length_184267_cov_51.118079_75885_75091 and NODE_8_length_82720_cov_50.464068_80701_82191 | -